One subsystem of AGORA2 Enterococcus faecium E3548, a genome-scale metabolic model of Enterococcus faecium E3548, version 2.01: 4 reactions and 5 genes.

- 4 Fe2+ + 4 H+ + O2 -> 4 Fe3+ + 2 H2O in the cytosol. Ferroxidase (EC 1.16.3.1), encoded by OKS_RS13030 or OKS_RS14890.
- ATP + GTP -> AMP + Guanosine 3-diphosphate 5-triphosphate + H+ in the cytosol. GTP diphosphokinase (EC 2.7.6.5), encoded by OKS_RS16755 or OKS_RS16635.
- ATP + Riboflavin -> ADP + FMN + H+ in the cytosol. Riboflavin Kinase (EC 2.7.1.26), encoded by 1138926.3.662_17_19.peg.
- ATP + FMN + H+ -> FAD + Diphosphate in the cytosol. FMN Adenylyltransferase (EC 2.7.7.2), encoded by 1138926.3.662_17_19.peg.

Subsystem: Vitamin B2 metabolism